One subsystem of Model Exported from COBRA Toolbox (emilpaulitz/PCM), a genome-scale metabolic model of Arabidopsis thaliana: 5 reactions and 9 genes.

reaction | equation | compartment | EC | gene rule | PMID
phospholipase D | H2O, water [cytosol] + [GP0101] PC(16:0/18:2(9Z,12Z)) [outerChloroplastEnvelopeMembrane] → Choline [cytosol] + H+, proton [cytosol] + [GP1001] PA(16:0/18:2(9Z,12Z)), eukaryotic [outerChloroplastEnvelopeMembrane] | several | 3.1.4.4 | lcl_NC_048439.1_prot_XP_034695169.1_815 | -
phospholipase D | H2O, water [cytosol] + [GP0101] PC(18:1(9Z)_18:2(9Z,12Z)) [outerChloroplastEnvelopeMembrane] → Choline [cytosol] + H+, proton [cytosol] + [GP1001] PA(18:1(9Z)_18:2(9Z,12Z)) [outerChloroplastEnvelopeMembrane] | several | 3.1.4.4 | lcl_NC_048439.1_prot_XP_034695169.1_815 | -
phospholipase D | H2O, water [cytosol] + [GP0101] PC(18:2(9Z,12Z)/18:2(9Z,12Z)) [outerChloroplastEnvelopeMembrane] → Choline [cytosol] + H+, proton [cytosol] + [GP1001] PA(18:2(9Z,12Z)/18:2(9Z,12Z)) [outerChloroplastEnvelopeMembrane] | several | 3.1.4.4 | lcl_NC_048439.1_prot_XP_034695169.1_815 | -
sn-Glycerol-3-phosphate:NAD+ 2-oxidoreductase | NADH + H+, proton + Dihydroxyacetone phosphate → NAD+ + sn-Glycerol 3-phosphate | chloroplast | 1.1.1.8 | LOC117928044 or lcl_NC_048443.1_prot_XP_034703701.1_2237 or lcl_NC_048444.1_prot_XP_034706645.1_582 | -
sn-glycerol-3-phosphate:NADP+ 2-oxidoreductase | NADP+ + sn-Glycerol 3-phosphate → NADPH + H+, proton + Dihydroxyacetone phosphate | chloroplast | 1.1.1.94 | GRMZM2G063258_T02.CDS or GRMZM2G063258_T03.CDS or GRMZM2G063258_T05.CDS or GRMZM2G063258_T04.CDS or GRMZM2G063258_T01.CDS | -

Subsystem: glycerophospholipid metabolism